A KEGG organism pathway
Organism: Gordonia insulae (Prokaryotes > Bacteria > Actinomycetota > Gordonia)
Genes are placed on KEGG's reference pathway by orthology. The organism may not use every step.

Reaction sequence 1 (genes listed for only part of it):
Step 1: trans-Cinnamate => cis-3-(3-Carboxyethenyl)-3,5-cyclohexadiene-1,2-diol. trans-Cinnamate + Oxygen + NADH + H+ <=> cis-3-(3-Carboxyethenyl)-3,5-cyclohexadiene-1,2-diol + NAD+ (R06783, EC 1.14.12.19). Catalysed by 3-phenylpropionate/trans-cinnamate dioxygenase ferredoxin reductase component: andAa (D7316_03163), thcD_2 (D7316_03239), thcD_3 (D7316_03417), thcD_4 (D7316_05153).
Step 2: cis-3-(3-Carboxyethenyl)-3,5-cyclohexadiene-1,2-diol => trans-2,3-Dihydroxycinnamate. Reaction R06785. No gene is listed for this step.
Step 3: From the substrate of step 1: trans-Cinnamate => trans-3-Hydroxycinnamate. Reaction R06781. No gene is listed for this step.
Step 4: trans-3-Hydroxycinnamate => trans-2,3-Dihydroxycinnamate. Reaction R06787. No gene is listed for this step.
Step 5: trans-2,3-Dihydroxycinnamate => 2-Hydroxy-6-ketononatrienedioate. trans-2,3-Dihydroxycinnamate + Oxygen <=> 2-Hydroxy-6-ketononatrienedioate (R06788, EC 1.13.11.16). Catalysed by 2,3-dihydroxyphenylpropionate 1,2-dioxygenase: mhpB (D7316_02168).
Step 6: 2-Hydroxy-6-ketononatrienedioate => 2-Hydroxy-2,4-pentadienoate. 2-Hydroxy-6-ketononatrienedioate + H2O <=> 2-Hydroxy-2,4-pentadienoate + Fumarate (R06789, EC 3.7.1.14). Catalysed by 2-hydroxy-6-oxonona-2,4-dienedioate hydrolase: hsaD_3 (D7316_02126).
Step 7: 2-Hydroxy-2,4-pentadienoate => 4-Hydroxy-2-oxopentanoate. 2-Hydroxy-2,4-pentadienoate + H2O <=> 4-Hydroxy-2-oxopentanoate (R02601, EC 4.2.1.80). Catalysed by 2-keto-4-pentenoate hydratase: mhpD (D7316_02539), tesE (D7316_02563).
Step 8: 4-Hydroxy-2-oxopentanoate => Acetaldehyde. Acetaldehyde + Pyruvate <=> 4-Hydroxy-2-oxopentanoate (R00750, EC 4.1.3.39). Catalysed by 4-hydroxy 2-oxovalerate aldolase: mhpE (D7316_02537), D7316_02561.
Step 9: Acetaldehyde => Acetyl-CoA. Acetaldehyde + CoA + NAD+ <=> Acetyl-CoA + NADH + H+ (R00228, EC 1.2.1.10). Catalysed by acetaldehyde dehydrogenase: mhpF_1 (D7316_02538), mhpF_2 (D7316_02562).

Reaction sequence 2 (genes listed for only part of it):
Step 1: p-Xylene => 4-Methylbenzyl alcohol. Reaction R05288. No gene is listed for this step.
Step 2: 4-Methylbenzyl alcohol => p-Tolualdehyde. 4-Methylbenzyl alcohol + NAD+ <=> p-Tolualdehyde + NADH + H+ (R05282, EC 1.1.1.90). Catalysed by aryl-alcohol dehydrogenase: xylB_2 (D7316_03240), xylB_3 (D7316_03407), xylB_4 (D7316_05435).
Step 3: p-Tolualdehyde => Toluate. p-Tolualdehyde + NADP+ + H2O <=> Toluate + NADPH + H+ (R05289, EC 1.2.1.28). Catalysed by benzaldehyde dehydrogenase (NAD): xylC (D7316_04482).
Step 4: New starting compound: o-Xylene => 2-Methylbenzyl alcohol. Reaction R05442. No gene is listed for this step.
Step 5: 2-Methylbenzyl alcohol => 2-Methylbenzaldehyde. 2-Methylbenzyl alcohol + NAD+ <=> 2-Methylbenzaldehyde + NADH + H+ (R05348, EC 1.1.1.90). Catalysed by aryl-alcohol dehydrogenase: xylB_2, xylB_3, xylB_4.
Step 6: 2-Methylbenzaldehyde => o-Toluate. 2-Methylbenzaldehyde + NADP+ + H2O <=> o-Toluate + NADPH + H+ (R05663, EC 1.2.1.28). Catalysed by benzaldehyde dehydrogenase (NAD): xylC.
Step 7: New starting compound: m-Xylene => 3-Methylbenzyl alcohol. Reaction R05443. No gene is listed for this step.
Step 8: 3-Methylbenzyl alcohol => 3-Methylbenzaldehyde. 3-Methylbenzyl alcohol + NAD+ <=> 3-Methylbenzaldehyde + NADH + H+ (R05347, EC 1.1.1.90). Catalysed by aryl-alcohol dehydrogenase: xylB_2, xylB_3, xylB_4.
Step 9: 3-Methylbenzaldehyde => m-Methylbenzoate. 3-Methylbenzaldehyde + NADP+ + H2O <=> m-Methylbenzoate + NADPH + H+ (R05664, EC 1.2.1.28). Catalysed by benzaldehyde dehydrogenase (NAD): xylC.

Reaction sequence 3 (genes listed for only part of it):
Step 1: Benzoate => (1R,6S)-1,6-Dihydroxycyclohexa-2,4-diene-1-carboxylate. Benzoate + NADH + H+ + Oxygen <=> (1R,6S)-1,6-Dihydroxycyclohexa-2,4-diene-1-carboxylate + NAD+ (R05621, EC 1.14.12.10). Catalysed by benzoate/toluate 1,2-dioxygenase subunit alpha: cbdA_1 (D7316_01918); benzoate/toluate 1,2-dioxygenase subunit beta: cbdB_1 (D7316_01919); benzoate/toluate 1,2-dioxygenase reductase component: benC (D7316_01920).
Step 2: (1R,6S)-1,6-Dihydroxycyclohexa-2,4-diene-1-carboxylate => Catechol. Reaction R00813. No gene is listed for this step.
Step 3: New starting compound: Toluate => cis-1,2-Dihydroxy-4-methylcyclohexa-3,5-diene-1-carboxylate. Toluate + Oxygen + NADH + H+ <=> cis-1,2-Dihydroxy-4-methylcyclohexa-3,5-diene-1-carboxylate + NAD+ (R05290, EC 1.14.12.-). Catalysed by benzoate/toluate 1,2-dioxygenase subunit alpha: cbdA_1; benzoate/toluate 1,2-dioxygenase subunit beta: cbdB_1; benzoate/toluate 1,2-dioxygenase reductase component: benC.
Step 4: cis-1,2-Dihydroxy-4-methylcyclohexa-3,5-diene-1-carboxylate => 4-Methylcatechol. Reaction R05292. No gene is listed for this step.
Step 5: New starting compound: o-Toluate => 1,2-Dihydroxy-6-methylcyclohexa-3,5-dienecarboxylate. o-Toluate + Oxygen + NADH + H+ <=> 1,2-Dihydroxy-6-methylcyclohexa-3,5-dienecarboxylate + NAD+ (R05428, EC 1.14.12.-). Catalysed by benzoate/toluate 1,2-dioxygenase subunit alpha: cbdA_1; benzoate/toluate 1,2-dioxygenase subunit beta: cbdB_1; benzoate/toluate 1,2-dioxygenase reductase component: benC.
Step 6: 1,2-Dihydroxy-6-methylcyclohexa-3,5-dienecarboxylate => 2,3-Dihydroxytoluene. Reaction R05314. No gene is listed for this step.
Step 7: New starting compound: m-Methylbenzoate => 1,6-Dihydroxy-5-methylcyclohexa-2,4-dienecarboxylate. m-Methylbenzoate + NADH + Oxygen + H+ <=> 1,6-Dihydroxy-5-methylcyclohexa-2,4-dienecarboxylate + NAD+ (R05665, EC 1.14.12.-). Catalysed by benzoate/toluate 1,2-dioxygenase subunit alpha: cbdA_1; benzoate/toluate 1,2-dioxygenase subunit beta: cbdB_1; benzoate/toluate 1,2-dioxygenase reductase component: benC.
Step 8: 1,6-Dihydroxy-5-methylcyclohexa-2,4-dienecarboxylate => 2,3-Dihydroxytoluene. Reaction R05309. No gene is listed for this step.

Reaction sequence 4 (genes listed for only part of it):
Step 1: Catechol => cis,cis-Muconate. Catechol + Oxygen <=> cis,cis-Muconate (R00817, EC 1.13.11.1). Catalysed by catechol 1,2-dioxygenase: clcA_1 (D7316_01914).
Step 2: cis,cis-Muconate => (S)-5-Oxo-2,5-dihydrofuran-2-acetate. Reaction R06989. No gene is listed for this step.
Step 3: (S)-5-Oxo-2,5-dihydrofuran-2-acetate <=> 2-Oxo-2,3-dihydrofuran-5-acetate (R06990, EC 5.3.3.4). Catalysed by muconolactone D-isomerase: catC (D7316_01915).
Step 4: 2-Oxo-2,3-dihydrofuran-5-acetate => 3-Oxoadipate. 2-Oxo-2,3-dihydrofuran-5-acetate + H2O <=> 3-Oxoadipate (R02991, EC 3.1.1.24). Catalysed by 3-oxoadipate enol-lactonase: catD_1 (D7316_01926), D7316_03043, catD_3 (D7316_03600).

Reaction sequence 5 (genes listed for only part of it):
Step 1: Toluene => Benzyl alcohol. Reaction R02550. No gene is listed for this step.
Step 2: Benzyl alcohol => Benzaldehyde. Benzyl alcohol + NAD+ <=> Benzaldehyde + NADH + H+ (R01763, EC 1.1.1.90). Catalysed by aryl-alcohol dehydrogenase: xylB_2, xylB_3, xylB_4.
Step 3: Benzaldehyde => Benzoate. Benzaldehyde + NAD+ + H2O <=> Benzoate + NADH + H+ (R01419, EC 1.2.1.28). Catalysed by benzaldehyde dehydrogenase (NAD): xylC.

Further reactions:
Catechol => 2-Hydroxymuconate semialdehyde. Catechol + Oxygen <=> 2-Hydroxymuconate semialdehyde (R00816, EC 1.13.11.2). Catalysed by catechol 2,3-dioxygenase: bphC_1 (D7316_02827).
2-Hydroxymuconate <=> gamma-Oxalocrotonate (R03966, EC 5.3.2.6). Catalysed by 4-oxalocrotonate tautomerase: dmpI (D7316_00338).
4-Methylcatechol => 2-Hydroxy-5-methyl-cis,cis-muconic semialdehyde. 4-Methylcatechol + Oxygen <=> 2-Hydroxy-5-methyl-cis,cis-muconic semialdehyde (R05295, EC 1.13.11.2). Catalysed by catechol 2,3-dioxygenase: bphC_1.
2-Hydroxy-5-methyl-cis,cis-muconate <=> 2-Oxo-5-methyl-cis-muconate (R05389, EC 5.3.2.6). Catalysed by 4-oxalocrotonate tautomerase: dmpI.
2-Hydroxy-5-carboxymethylmuconate semialdehyde => 5-Carboxymethyl-2-hydroxymuconate. 2-Hydroxy-5-carboxymethylmuconate semialdehyde + NAD+ + H2O <=> 5-Carboxymethyl-2-hydroxymuconate + NADH + H+ (R04418, EC 1.2.1.60). Catalysed by 5-carboxymethyl-2-hydroxymuconic-semialdehyde dehydrogenase: aldHT (D7316_03374).
Benzoyl-CoA => Cyclohexa-1,5-diene-1-carbonyl-CoA. Benzoyl-CoA + Reduced ferredoxin + 2 ATP + 2 H2O <=> Cyclohexa-1,5-diene-1-carbonyl-CoA + Oxidized ferredoxin + 2 Orthophosphate + 2 ADP (R02451, EC 1.3.7.8). Catalysed by benzoyl-CoA reductase subunit B: hadB_1 (D7316_03196), hadB_2 (D7316_03204).
2-Hydroxycyclohexane-1-carbonyl-CoA => 2-Oxocyclohexane-1-carbonyl-CoA. 2-Hydroxycyclohexane-1-carbonyl-CoA + NAD+ <=> 2-Oxocyclohexane-1-carbonyl-CoA + NADH + H+ (R05582, EC 1.1.1.-). Catalysed by 2-hydroxycyclohexanecarboxyl-CoA dehydrogenase: fabG_2 (D7316_01714), fabG_4 (D7316_02175), phaB (D7316_02350), fabG_6 (D7316_02423), fabG_11 (D7316_02549), xecD_2 (D7316_03192), fabG2_2 (D7316_03201), fabG_13 (D7316_03221).
2-Oxocyclohexane-1-carbonyl-CoA => Pimeloyl-CoA. 2-Oxocyclohexane-1-carbonyl-CoA + H2O <=> Pimeloyl-CoA (R05592, EC 3.1.2.-). Catalysed by 2-ketocyclohexanecarboxyl-CoA hydrolase: menB_2 (D7316_03208).
Succinate + 2-Hydroxy-2,4-pentadienoate => 2-Hydroxy-6-oxonona-2,4-diene-1,9-dioate. 2-Hydroxy-2,4-pentadienoate + Succinate <=> 2-Hydroxy-6-oxonona-2,4-diene-1,9-dioate + H2O (R02603, EC 3.7.1.14). Catalysed by 2-hydroxy-6-oxonona-2,4-dienedioate hydrolase: hsaD_3.
4-Methylcatechol => 3-Methyl-cis,cis-hexadienedioate. 4-Methylcatechol + Oxygen <=> 3-Methyl-cis,cis-hexadienedioate (R05299, EC 1.13.11.1). Catalysed by catechol 1,2-dioxygenase: clcA_1.
Toluate => cis-1,2-Dihydroxy-4-methylcyclohexa-3,5-diene-1-carboxylate. Toluate + Oxygen + NADPH + H+ <=> cis-1,2-Dihydroxy-4-methylcyclohexa-3,5-diene-1-carboxylate + NADP+ (R05291, EC 1.14.12.-). Catalysed by benzoate/toluate 1,2-dioxygenase subunit alpha: cbdA_1; benzoate/toluate 1,2-dioxygenase subunit beta: cbdB_1; benzoate/toluate 1,2-dioxygenase reductase component: benC.
3,4-Dihydroxybenzoate => 3-Carboxy-cis,cis-muconate. 3,4-Dihydroxybenzoate + Oxygen <=> 3-Carboxy-cis,cis-muconate (R01631, EC 1.13.11.3). Catalysed by protocatechuate 3,4-dioxygenase, alpha subunit: pcaG (D7316_03127); protocatechuate 3,4-dioxygenase, beta subunit: pcaH (D7316_03128).
3-Carboxy-cis,cis-muconate => 2-Carboxy-2,5-dihydro-5-oxofuran-2-acetate. 2-Carboxy-2,5-dihydro-5-oxofuran-2-acetate <=> 3-Carboxy-cis,cis-muconate (R03307, EC 5.5.1.2). Catalysed by 3-carboxy-cis,cis-muconate cycloisomerase: pcaB (D7316_03126).
2-Carboxy-2,5-dihydro-5-oxofuran-2-acetate => 2-Oxo-2,3-dihydrofuran-5-acetate. 2-Carboxy-2,5-dihydro-5-oxofuran-2-acetate <=> 2-Oxo-2,3-dihydrofuran-5-acetate + CO2 (R03470, EC 4.1.1.44). Catalysed by 4-carboxymuconolactone decarboxylase: D7316_02340, D7316_02384, D7316_02548, D7316_03125, D7316_04865.
4-Hydroxybenzoate => 3,4-Dihydroxybenzoate. 4-Hydroxybenzoate + Oxygen + NADPH + H+ <=> 3,4-Dihydroxybenzoate + NADP+ + H2O (R01298, EC 1.14.13.2). Catalysed by p-hydroxybenzoate 3-monooxygenase: pobA (D7316_02312), praI (D7316_03129).
Benzoate => (1R,6S)-1,6-Dihydroxycyclohexa-2,4-diene-1-carboxylate. Benzoate + NADPH + H+ + Oxygen <=> (1R,6S)-1,6-Dihydroxycyclohexa-2,4-diene-1-carboxylate + NADP+ (R05622, EC 1.14.12.10). Catalysed by benzoate/toluate 1,2-dioxygenase subunit alpha: cbdA_1; benzoate/toluate 1,2-dioxygenase subunit beta: cbdB_1; benzoate/toluate 1,2-dioxygenase reductase component: benC.
2,3-Dihydroxytoluene => 2-Hydroxy-6-keto-2,4-heptadienoate. 2,3-Dihydroxytoluene + Oxygen <=> 2-Hydroxy-6-keto-2,4-heptadienoate (R04089, EC 1.13.11.2). Catalysed by catechol 2,3-dioxygenase: bphC_1.
3-Hydroxybenzaldehyde => 3-Hydroxybenzoate. 3-Hydroxybenzaldehyde + NAD+ + H2O <=> 3-Hydroxybenzoate + NADH + H+ (R07667, EC 1.2.1.28). Catalysed by benzaldehyde dehydrogenase (NAD): xylC.
Cyclohexanone => epsilon-Caprolactone. Cyclohexanone + Oxygen + NADPH + H+ <=> epsilon-Caprolactone + NADP+ + H2O (R02231, EC 1.14.13.22). Catalysed by cyclohexanone monooxygenase: ptlE (D7316_01709).
4-Hydroxyphenylacetate => 3,4-Dihydroxyphenylacetate. 4-Hydroxyphenylacetate + Oxygen + NADH + H+ <=> 3,4-Dihydroxyphenylacetate + NAD+ + H2O (R02698, EC 1.14.14.9). Catalysed by 4-hydroxyphenylacetate 3-monooxygenase: nphA1 (D7316_01448).
3,4-Dihydroxy-9,10-secoandrosta-1,3,5(10)-triene-9,17-dione => 3-Hydroxy-5,9,17-trioxo-4,5:9,10-disecoandrosta-1(10),2-dien-4-oate. 3,4-Dihydroxy-9,10-secoandrosta-1,3,5(10)-triene-9,17-dione + Oxygen <=> 3-Hydroxy-5,9,17-trioxo-4,5:9,10-disecoandrosta-1(10),2-dien-4-oate (R04597, EC 1.13.11.25). Catalysed by 3,4-dihydroxy-9,10-secoandrosta-1,3,5(10)-triene-9,17-dione 4,5-dioxygenase: hsaC_1 (D7316_02454), hsaC_2 (D7316_02467), hsaC_3 (D7316_02567).
3-Vinylcatechol => 2-Hydroxy-6-oxoocta-2,4,7-trienoate. 3-Vinylcatechol + Oxygen <=> 2-Hydroxy-6-oxoocta-2,4,7-trienoate (R05404, EC 1.13.11.2). Catalysed by catechol 2,3-dioxygenase: bphC_1.
3-(2,3-Dihydroxyphenyl)propanoate => 2-Hydroxy-6-oxonona-2,4-diene-1,9-dioate. 3-(2,3-Dihydroxyphenyl)propanoate + Oxygen <=> 2-Hydroxy-6-oxonona-2,4-diene-1,9-dioate (R04376, EC 1.13.11.16). Catalysed by 2,3-dihydroxyphenylpropionate 1,2-dioxygenase: mhpB.
Phenylpropanoate => cis-3-(Carboxy-ethyl)-3,5-cyclo-hexadiene-1,2-diol. Phenylpropanoate + Oxygen + NADH + H+ <=> cis-3-(Carboxy-ethyl)-3,5-cyclo-hexadiene-1,2-diol + NAD+ (R06782, EC 1.14.12.19). Catalysed by 3-phenylpropionate/trans-cinnamate dioxygenase ferredoxin reductase component: andAa, thcD_2, thcD_3, thcD_4.
1-Hydroxymethylnaphthalene => 1-Naphthaldehyde. 1-Hydroxymethylnaphthalene + NAD+ <=> 1-Naphthaldehyde + NADH + H+ (R06917, EC 1.1.1.1). Catalysed by S-(hydroxymethyl)glutathione dehydrogenase / alcohol dehydrogenase: adhB_1 (D7316_00146), D7316_03373.
(2-Naphthyl)methanol => 2-Naphthaldehyde. (2-Naphthyl)methanol + NAD+ <=> 2-Naphthaldehyde + NADH + H+ (R06927, EC 1.1.1.1). Catalysed by S-(hydroxymethyl)glutathione dehydrogenase / alcohol dehydrogenase: adhB_1, D7316_03373.
2-Fluorobenzoate => 6-Fluorocyclohexadiene-cis,cis-1,2-diol-1-carboxylate. 2-Fluorobenzoate + NADH + H+ + Oxygen <=> 6-Fluorocyclohexadiene-cis,cis-1,2-diol-1-carboxylate + NAD+ (R08101, EC 1.14.12.10). Catalysed by benzoate/toluate 1,2-dioxygenase subunit alpha: cbdA_1; benzoate/toluate 1,2-dioxygenase subunit beta: cbdB_1; benzoate/toluate 1,2-dioxygenase reductase component: benC.
3-Fluorobenzoate => 5-Fluorocyclohexadiene-cis,cis-1,2-diol-1-carboxylate. 3-Fluorobenzoate + NADH + H+ + Oxygen <=> 5-Fluorocyclohexadiene-cis,cis-1,2-diol-1-carboxylate + NAD+ (R08109, EC 1.14.12.10). Catalysed by benzoate/toluate 1,2-dioxygenase subunit alpha: cbdA_1; benzoate/toluate 1,2-dioxygenase subunit beta: cbdB_1; benzoate/toluate 1,2-dioxygenase reductase component: benC.
4-Fluorobenzoate => 4-Fluorocyclohexadiene-cis,cis-1,2-diol-1-carboxylate. 4-Fluorobenzoate + NADH + H+ + Oxygen <=> 4-Fluorocyclohexadiene-cis,cis-1,2-diol-1-carboxylate + NAD+ (R08110, EC 1.14.12.10). Catalysed by benzoate/toluate 1,2-dioxygenase subunit alpha: cbdA_1; benzoate/toluate 1,2-dioxygenase subunit beta: cbdB_1; benzoate/toluate 1,2-dioxygenase reductase component: benC.

The pathway described above: Degradation of aromatic compounds - Gordonia insulae
KEGG pathway gom01220
Class: Pathway map
